One subsystem of BY (cumbof/muODE), a genome-scale metabolic model of an organism or community that the file does not name: 9 reactions and 2 genes.

1. (3R)-3-Hydroxyacyl-CoA:NADP+ oxidoreductase, EC 1.1.1.36
   NADP + (R)-3-Hydroxyacyl-CoA <=> H+ + NADPH + 3-Oxoacyl-CoA  (cytosol)
   Genes: CM170637_1_2131 or CM170637_1_4977

2. 3_Hydroxybutyryl_CoA_reductase, EC 1.1.1.36
   NAD + M_3_Hydroxybutyryl_CoA <=> 2 H+ + NADH + Acetoacetyl-CoA  (cytosol)
   Genes: CM170637_1_2131 or CM170637_1_4977

3. (R)-3-Hydroxybutanoyl-CoA:NADP+ oxidoreductase, EC 1.1.1.36
   H+ + NADPH + Acetoacetyl-CoA => NADP + (R)-3-Hydroxybutanoyl-CoA  (cytosol)
   Genes: CM170637_1_2131 or CM170637_1_4977

4. (S)-3-Hydroxybutanoyl-CoA:NADP+ oxidoreductase, EC 1.1.1.36
   2 H+ + NADPH + Acetoacetyl-CoA => NADP + 3-Hydroxybutanoyl-CoA  (cytosol)
   Genes: CM170637_1_2131 or CM170637_1_4977

5. (3R)-3-Hydroxyacyl-CoA:NADP+ oxidoreductase, EC 1.1.1.36
   H+ + NADPH + 3-Oxodecanoyl-CoA <=> NADP + (R)-Hydroxydecanoyl-CoA  (cytosol)
   Genes: CM170637_1_2131 or CM170637_1_4977

6. (R)-Hydroxyacyl-CoA:NADP oxidoreductase, EC 1.1.1.36
   H+ + NADPH + 3-Oxododecanoyl-CoA <=> NADP + (R)-3-Hydroxydodecanoyl-CoA  (cytosol)
   Genes: CM170637_1_2131 or CM170637_1_4977

7. (3R)-3-Hydroxyacyl-CoA:NADP+ oxidoreductase, EC 1.1.1.36
   H+ + NADPH + 3-Oxotetradecanoyl-CoA <=> NADP + (R)-3-hydroxytetradecanoyl-coa  (cytosol)
   Genes: CM170637_1_2131 or CM170637_1_4977

8. (3R)-3-Hydroxyacyl-CoA:NADP+ oxidoreductase, EC 1.1.1.36
   H+ + NADPH + 3-Oxohexanoyl-CoA <=> NADP + (R)-Hydroxyhexanoyl-CoA  (cytosol)
   Genes: CM170637_1_2131 or CM170637_1_4977

9. (3R)-3-Hydroxyacyl-CoA:NADP+ oxidoreductase, EC 1.1.1.36
   H+ + NADPH + 3-Oxooctanoyl-CoA <=> NADP + (R)-Hydroxyoctanoyl-CoA  (cytosol)
   Genes: CM170637_1_2131 or CM170637_1_4977

Genes: CM170637_1_2131, CM170637_1_4977

Subsystem: (R)- and (S)-3-hydroxybutanoate biosynthesis (engineered)